One subsystem of Model Exported from COBRA Toolbox (hongzhonglu/yeast_GEM_multi_omics_analysis), a genome-scale metabolic model of Saccharomyces cerevisiae S288C: 8 reactions and 9 genes.

- D-mannose 1-phosphate + GTP + H+ => diphosphate + GDP-alpha-D-mannose in the cytoplasm. mannose-1-phosphate guanylyltransferase, encoded by PSA1 [YDL055C].
- D-mannose 1-phosphate <=> D-mannose 6-phosphate in the cytoplasm. phosphomannomutase, encoded by SEC53 [YFL045C].
- D-mannose 6-phosphate <=> D-fructose 6-phosphate in the cytoplasm. mannose-6-phosphate isomerase, encoded by PMI40 [YER003C]. alternative MetaNetX ID MNXR124423 (PR #220)
- ATP + D-fructose 6-phosphate => ADP + beta-D-fructose 2,6-bisphosphate + H+ in the cytoplasm. 6-phosphofructo-2-kinase, encoded by PFK26 [YIL107C] or PFK27 [YOL136C].
- beta-D-fructose 2,6-bisphosphate + H2O => D-fructose 6-phosphate + phosphate in the cytoplasm. fructose-2,6-bisphosphate 2-phosphatase, encoded by YLR345W or FBP26 [YJL155C].
- ATP + D-fructose 1-phosphate => ADP + D-fructose 1,6-bisphosphate + H+ in the cytoplasm. fructose-1-phosphate kinase, no gene assigned.
- ATP + beta-D-Fructose 6-phosphate => ADP + beta-D-fructose 2,6-bisphosphate + H+ in the cytoplasm. ATP:D-fructose-6-phosphate 2-phosphotransferase, encoded by YLR345W. added after new annotation (PR #142)
- ATP + D-glyceraldehyde => ADP + glyceraldehyde 3-phosphate + H+ in the cytoplasm. D-glyceraldehyde kinase, encoded by DAK1 [YML070W] or DAK2 [YFL053W]. New rxns from databases curation (PR #304)

Subsystem: Fructose and mannose metabolism